Transport in Yarrowia lipolytica CLIB122 (part 2 of 3)
Subsystem of iNL895 (Fxe/biomodels), a genome-scale metabolic model of Yarrowia lipolytica CLIB122. It holds 519 reactions and 286 genes.
The model file names no subsystems; reactions are grouped by the subsystem or pathway that their identifiers have in BiGG, VMH, KEGG or MetaCyc, so a group may be only a fragment of its pathway.

179. fatty acid transport
   octanoate [cytoplasm] -> octanoate [peroxisome]

180. fatty acid transport
   myristate [extracellular] <-> myristate [cytoplasm]

181. fatty acid transport
   myristate [cytoplasm] -> myristate [peroxisome]

182. fatty acid transport
   fatty acid [cytoplasm] <-> fatty acid [lipid particle]

183. triacylglycerol lipase
   diglyceride [lipid particle] + fatty acid [lipid particle] <-> triglyceride [lipid particle] + H2O [cytoplasm]
   Genes: YALI0D17534g or YALI0F10010g

184. fatty acid transport
   fatty acid [cytoplasm] <-> fatty acid [cell envelope]

185. steryl ester hydrolase
   fatty acid [cell envelope] + fecosterol [cell envelope] <-> fecosterol ester [cell envelope] + H2O [cytoplasm]
   Genes: YALI0E00528g

186. steryl ester hydrolase
   fatty acid [cell envelope] + zymosterol [cell envelope] <-> H2O [cytoplasm] + zymosterol ester [cell envelope]
   Genes: YALI0E00528g

187. phospholipase B
   2 fatty acid [cell envelope] + glycerophosphatidylethanolamine [cell envelope] <-> phosphatidylethanolamine [cell envelope] + 2 H2O [cytoplasm]
   Genes: YALI0E16060g

188. DNF1 flippase
   phosphatidylethanolamine [cytoplasm] <-> phosphatidylethanolamine [cell envelope]
   Genes: YALI0C00495g

189. phospholipase B
   fatty acid [cell envelope] + H+ [cell envelope] + sn-glycero-3-phosphocholine [cell envelope] <-> 1-acylglycerophosphocholine [cell envelope] + H2O [cytoplasm]
   Genes: YALI0F19228g or YALI0F14113g or YALI0E16060g or YALI0D08206g or YALI0B01771g

190. phospholipase B
   2 fatty acid [cell envelope] + H+ [cell envelope] + sn-glycero-3-phosphocholine [cell envelope] <-> phosphatidylcholine [cell envelope] + 2 H2O [cytoplasm]
   Genes: YALI0E16060g

191. DNF1 flippase
   phosphatidylcholine [cytoplasm] <-> phosphatidylcholine [cell envelope]
   Genes: YALI0C00495g

192. phospholipase D
   phosphatidylcholine [cell envelope] + H2O [cytoplasm] -> choline [cell envelope] + phosphatidate [cell envelope]
   Genes: YALI0E18898g

193. choline transport
   choline [cell envelope] <-> choline [cytoplasm]

194. phosphatidate transport
   phosphatidate [cell envelope] <-> phosphatidate [cytoplasm]

195. phosphatidate transport
   phosphatidate [cytoplasm] <-> phosphatidate [mitochondrion]

196. phosphatidate transport
   phosphatidate [endoplasmic reticulum] <-> phosphatidate [cytoplasm]

197. fatty acid transport via ABC system
   ATP [peroxisome] + myristoyl-CoA [cytoplasm] + H2O [peroxisome] -> ADP [peroxisome] + H+ [peroxisome] + myristoyl-CoA [peroxisome] + phosphate [peroxisome]
   Genes: YALI0A06655g and YALI0D04246g

198. fatty acid transport via ABC system
   ATP [peroxisome] + tetradecenoyl-CoA [cytoplasm] + H2O [peroxisome] -> ADP [peroxisome] + H+ [peroxisome] + phosphate [peroxisome] + tetradecenoyl-CoA [peroxisome]
   Genes: YALI0A06655g and YALI0D04246g

199. fatty acyl-CoA transport via ABC system
   ATP [peroxisome] + palmitoyl-CoA [cytoplasm] + H2O [peroxisome] -> ADP [peroxisome] + H+ [peroxisome] + palmitoyl-CoA [peroxisome] + phosphate [peroxisome]
   Genes: YALI0A06655g and YALI0D04246g

200. H2O transport
   H2O [cytoplasm] <-> H2O [endoplasmic reticulum]

201. H2O transport
   H2O [cytoplasm] <-> H2O [mitochondrion]

202. guanine transport
   guanine [extracellular] + H+ [extracellular] <-> guanine [cytoplasm] + H+ [cytoplasm]
   Genes: YALI0D07392g or YALI0F30569g

203. guanine transport
   guanine [cytoplasm] <-> guanine [mitochondrion]

204. guanosine transport
   guanosine [extracellular] + H+ [extracellular] -> guanosine [cytoplasm] + H+ [cytoplasm]

205. guanosine transport
   guanosine [cytoplasm] + H+ [cytoplasm] <-> guanosine [mitochondrion] + H+ [mitochondrion]

206. H2O transport
   H2O [nucleus] <-> H2O [cytoplasm]

207. H2O transport
   H2O [cytoplasm] <-> H2O [peroxisome]

208. 5-formyltetrahydrofolic acid transport
   5-formyltetrahydrofolic acid [extracellular] <-> 5-formyltetrahydrofolic acid [cytoplasm]

209. 4-hydroxybenzoate transport
   4-hydroxybenzoate [cytoplasm] <-> 4-hydroxybenzoate [mitochondrion]

210. 4-aminobenzoate transport
   4-aminobenzoate [cytoplasm] <-> 4-aminobenzoate [mitochondrion]

211. 4-aminobenzoate transport
   4-aminobenzoate [cytoplasm] <-> 4-aminobenzoate [extracellular]

212. 3-octaprenyl-4-hydroxybenzoate transport
   3-hexaprenyl-4-hydroxybenzoic acid [cytoplasm] <-> 3-hexaprenyl-4-hydroxybenzoic acid [mitochondrion]

213. 4-hydroxy-2-oxoglutarate transport
   4-hydroxy-2-oxoglutarate(2-) [cytoplasm] <-> 4-hydroxy-2-oxoglutarate(2-) [peroxisome]

214. 4-hydroxy-2-oxoglutarate transport
   4-hydroxy-2-oxoglutarate(2-) [cytoplasm] <-> 4-hydroxy-2-oxoglutarate(2-) [mitochondrion]

215. 4-aminobutyrate transport
   gamma-aminobutyrate [extracellular] + H+ [extracellular] <-> gamma-aminobutyrate [cytoplasm] + H+ [cytoplasm]
   Genes: YALI0A07579g or YALI0E07205g or YALI0D15422g or YALI0B09537g or YALI0F01078g or YALI0D17688g or YALI0A03135g or YALI0A19558g or YALI0D00495g

216. 4-aminobutyrate transport
   gamma-aminobutyrate [cytoplasm] <-> gamma-aminobutyrate [mitochondrion]

217. S-methylmethionine permease
   H+ [extracellular] + S-methyl-L-methionine [extracellular] -> H+ [cytoplasm] + S-methyl-L-methionine [cytoplasm]
   Genes: YALI0B16522g or YALI0C00451g or YALI0E10219g or YALI0C07678g or YALI0B09537g or YALI0D09295g or YALI0F01254g or YALI0C17237g or YALI0F19866g or YALI0E20713g or YALI0C09889g or YALI0B19338g or YALI0B20064g or YALI0B19492g or YALI0B19800g or YALI0D15422g

218. S-adenosyl-L-methionine transport
   H+ [extracellular] + S-adenosyl-L-methionine [extracellular] -> H+ [cytoplasm] + S-adenosyl-L-methionine [cytoplasm]
   Genes: YALI0B16522g or YALI0C00451g or YALI0E10219g or YALI0C07678g or YALI0B09537g or YALI0D09295g or YALI0F01254g or YALI0C17237g or YALI0F19866g or YALI0E20713g or YALI0C09889g or YALI0B19338g or YALI0B20064g or YALI0B19492g or YALI0B19800g or YALI0D15422g

219. S-adenosyl-L-methionine transport
   S-adenosyl-L-methionine [cytoplasm] <-> S-adenosyl-L-methionine [mitochondrion]
   Genes: YALI0C19195g

220. S-adenosyl-L-homocysteine transport
   S-adenosyl-L-homocysteine [cytoplasm] <-> S-adenosyl-L-homocysteine [mitochondrion]

221. sodium proton antiporter
   H+ [extracellular] + sodium [cytoplasm] <-> H+ [cytoplasm] + sodium [extracellular]
   Genes: YALI0C00759g

222. sn-glycerol 3-phosphate transport
   glycerol 3-phosphate [cytoplasm] <-> glycerol 3-phosphate [endoplasmic reticulum]

223. fatty-acyl-ACP transport
   stearoyl-[acyl-carrier protein] [mitochondrion] -> stearoyl-[acyl-carrier protein] [cytoplasm]

224. fatty-acyl-ACP transport
   cis-palmitoleoyl-[acyl-carrier protein] [mitochondrion] -> cis-palmitoleoyl-[acyl-carrier protein] [cytoplasm]

225. fatty-acyl-ACP transport
   palmitoyl-[acyl-carrier protein] [mitochondrion] -> palmitoyl-[acyl-carrier protein] [cytoplasm]

226. fatty-acyl-ACP transport
   (Z)-tetradec-7-enoyl-[acyl-carrier protein] [mitochondrion] -> (Z)-tetradec-7-enoyl-[acyl-carrier protein] [cytoplasm]

227. fatty-acyl-ACP transport
   myristoyl-[acyl-carrier protein] [mitochondrion] -> myristoyl-[acyl-carrier protein] [cytoplasm]

228. fatty-acyl-ACP transport
   lauroyl-[acyl-carrier protein] [mitochondrion] -> lauroyl-[acyl-carrier protein] [cytoplasm]

229. fatty acyl-CoA transport via ABC system
   ATP [peroxisome] + stearoyl-CoA [cytoplasm] + H2O [peroxisome] -> ADP [peroxisome] + H+ [peroxisome] + phosphate [peroxisome] + stearoyl-CoA [peroxisome]
   Genes: YALI0A06655g and YALI0D04246g

230. fatty acyl-CoA transport via ABC system
   ATP [peroxisome] + octadec-9-ynoyl-CoA [cytoplasm] + H2O [peroxisome] -> ADP [peroxisome] + H+ [peroxisome] + octadec-9-ynoyl-CoA [peroxisome] + phosphate [peroxisome]
   Genes: YALI0A06655g and YALI0D04246g

231. fatty acyl-CoA transport via ABC system
   ATP [peroxisome] + oleoyl-CoA [cytoplasm] + H2O [peroxisome] -> ADP [peroxisome] + H+ [peroxisome] + oleoyl-CoA [peroxisome] + phosphate [peroxisome]
   Genes: YALI0A06655g and YALI0D04246g

232. fatty acyl-CoA transport via ABC system
   ATP [peroxisome] + hexadec-2-enoyl-CoA [cytoplasm] + H2O [peroxisome] -> ADP [peroxisome] + H+ [peroxisome] + hexadec-2-enoyl-CoA [peroxisome] + phosphate [peroxisome]
   Genes: YALI0A06655g and YALI0D04246g

233. glycine transport
   L-glycine [extracellular] + H+ [extracellular] <-> L-glycine [cytoplasm] + H+ [cytoplasm]
   Genes: YALI0C00451g or YALI0E10219g or YALI0B16522g or YALI0C07678g or YALI0B09537g or YALI0D09295g or YALI0F01254g or YALI0C17237g or YALI0F19866g or YALI0E20713g or YALI0C09889g or YALI0B19338g or YALI0B20064g or YALI0B19492g or YALI0B19800g or YALI0D15422g

234. glycine transport
   L-glycine [cytoplasm] + H+ [cytoplasm] <-> L-glycine [mitochondrion] + H+ [mitochondrion]

235. glycerol-3-phosphate shuttle
   glycerol 3-phosphate [cytoplasm] -> glycerol 3-phosphate [mitochondrion]

236. glyoxylate transport
   glyoxylate [cytoplasm] <-> glyoxylate [extracellular]

237. glycogen vacuolar 'transport' via autophagy
   glycogen [cytoplasm] -> glycogen [vacuole]

238. glycoaldehyde transport
   glycolaldehyde [extracellular] <-> glycolaldehyde [cytoplasm]

239. glycoaldehyde transport
   glycolaldehyde [cytoplasm] <-> glycolaldehyde [mitochondrion]

240. GTP/GDP translocase
   GDP [mitochondrion] + GTP [cytoplasm] + H+ [cytoplasm] -> GDP [cytoplasm] + GTP [mitochondrion] + H+ [mitochondrion]
   Genes: YALI0C14498g

241. glyoxylate transport
   glyoxylate [cytoplasm] <-> glyoxylate [peroxisome]

242. V-ATPase, vacuole
   ATP [vacuole] + 2 H+ [vacuole] + H2O [vacuole] -> ADP [vacuole] + 3 H+ [cytoplasm] + phosphate [vacuole]
   Genes: YALI0A11143g and YALI0E11355g and YALI0D00583g and YALI0E08617g and YALI0A09900g and YALI0F15631g and YALI0E16192g and YALI0F24475g and YALI0F16181g and YALI0E31471g and YALI0E27346g and (YALI0E09933g or YALI0F31119g) and YALI0F09405g

243. L-methionine transport
   H+ [extracellular] + L-methionine [extracellular] <-> H+ [cytoplasm] + L-methionine [cytoplasm]
   Genes: YALI0F25795g or YALI0C00451g or YALI0E10219g or YALI0D16137g or YALI0F07018g or YALI0B16522g or YALI0C07678g or YALI0B09537g or YALI0D09295g or YALI0F01254g or YALI0C17237g or YALI0F19866g or YALI0E20713g or YALI0C09889g or YALI0B19338g or YALI0B20064g or YALI0B19492g or YALI0B19800g or YALI0D15422g

244. methionine transport
   H+ [mitochondrion] + L-methionine [mitochondrion] <-> H+ [cytoplasm] + L-methionine [cytoplasm]

245. NAD transport
   dGMP [cytoplasm] + NAD [cytoplasm] <-> dGMP [mitochondrion] + NAD [mitochondrion]
   Genes: YALI0E16478g

246. lipid phosphate phosphatase
   1,2-diacylglycerol 3-diphosphate [cell envelope] + H2O [cytoplasm] -> 2 H+ [cell envelope] + phosphate [cytoplasm] + phosphatidate [cell envelope]
   Genes: YALI0B14531g

247. (R)-mevalonate transport
   (R)-mevalonate [extracellular] <-> (R)-mevalonate [cytoplasm]

248. phosphate transport
   H+ [cytoplasm] + phosphate [cytoplasm] <-> H+ [vacuole] + phosphate [vacuole]

249. phosphate transport
   H+ [extracellular] + phosphate [extracellular] <-> H+ [cytoplasm] + phosphate [cytoplasm]
   Genes: YALI0E23859g or YALI0E31064g or YALI0D08382g or YALI0A15125g or YALI0A21307g

250. D-arabinose transport
   D-arabinose [extracellular] <-> D-arabinose [cytoplasm]

251. D-erythrose 4-phosphate transport
   D-erythrose 4-phosphate(2-) [cytoplasm] <-> D-erythrose 4-phosphate(2-) [mitochondrion]

252. cytidine transport
   cytidine [extracellular] + H+ [extracellular] -> cytidine [cytoplasm] + H+ [cytoplasm]
   Genes: YALI0C23342g

253. cytosine transport
   cytosine [extracellular] + H+ [extracellular] -> cytosine [cytoplasm] + H+ [cytoplasm]
   Genes: YALI0D07392g or YALI0F30569g

254. D-glucosamine 6-phosphate uniport
   alpha-D-glucosamine 6-phosphate [extracellular] <-> alpha-D-glucosamine 6-phosphate [cytoplasm]

255. D-lactate transport
   (R)-lactate [extracellular] + H+ [extracellular] <-> (R)-lactate [cytoplasm] + H+ [cytoplasm]
   Genes: YALI0C21406g or YALI0B19470g or YALI0C15488g or YALI0D24607g or YALI0E32901g or YALI0D20108g

256. (R)-lactate:ferricytochrome-c 2-oxidoreductase
   (R)-lactate [cytoplasm] + 2 ferricytochrome c [mitochondrion] -> 2 ferrocytochrome c [mitochondrion] + pyruvate [cytoplasm]
   Genes: YALI0D09273g and (YALI0E03212g or YALI0C06446g)

257. ferrocytochrome-c:oxygen oxidoreductase
   4 ferrocytochrome c [mitochondrion] + 2 H+ [mitochondrion] + oxygen [mitochondrion] -> 4 ferricytochrome c [mitochondrion] + 2 H+ [cytoplasm] + 2 H2O [mitochondrion]
   Genes: YALI0D18568g and NP_075438 and NP_075434 and YALI0F04114g and YALI0E19723g and YALI0F03201g and YALI0E10144g and YALI0E16709g and YALI0F04103g and YALI0E12628g and YALI0D09273g and YALI0F03567g

258. (S)-lactate:ferricytochrome-c 2-oxidoreductase
   (S)-lactate [cytoplasm] + 2 ferricytochrome c [mitochondrion] -> 2 ferrocytochrome c [mitochondrion] + pyruvate [cytoplasm]
   Genes: YALI0D09273g and YALI0E21307g

259. ferrocytochrome-c:oxygen oxidoreductase
   2 ferricytochrome c [mitochondrion] + 1.5 H+ [mitochondrion] + ubiquinol-6 [mitochondrion] -> 2 ferrocytochrome c [mitochondrion] + 1.5 H+ [cytoplasm] + ubiquinone-6 [mitochondrion]
   Genes: NP_075443 and YALI0A14806g and YALI0E34037g and YALI0A02915g and YALI0F24673g and YALI0B01540g and YALI0C12210g and YALI0F01771g and YALI0A17468g and YALI0F08613g and YALI0D09273g

260. D-fructose transport
   D-fructose [extracellular] + H+ [extracellular] -> D-fructose [cytoplasm] + H+ [cytoplasm]
   Genes: YALI0D00132g or YALI0D01111g or YALI0D18876g or YALI0B01342g or YALI0E23287g or YALI0B00396g or YALI0A01958g or YALI0A08998g or YALI0F23903g or YALI0C16522g or YALI0C06424g or YALI0D00363g or YALI0F06776g or YALI0F19184g or YALI0E20427g or YALI0A14212g or YALI0F25553g or YALI0C04730g or YALI0F18084g or YALI0B06391g or YALI0B21230g or YALI0C08943g or YALI0B17138g

261. D-galactose transport
   D-galactose [extracellular] + H+ [extracellular] -> D-galactose [cytoplasm] + H+ [cytoplasm]
   Genes: YALI0D00132g or YALI0D01111g or YALI0D18876g or YALI0B01342g or YALI0E23287g or YALI0B00396g or YALI0A01958g or YALI0A08998g or YALI0F23903g or YALI0C16522g or YALI0C06424g or YALI0D00363g or YALI0F06776g or YALI0F19184g or YALI0E20427g or YALI0A14212g or YALI0F25553g or YALI0C04730g or YALI0F18084g or YALI0B06391g or YALI0B21230g or YALI0C08943g or YALI0B17138g

262. trans-4-hydroxy-L-proline transport
   trans-4-hydroxy-L-proline [cytoplasm] <-> trans-4-hydroxy-L-proline [mitochondrion]

263. trehalose transporter
   alpha,alpha-trehalose [extracellular] + H+ [extracellular] -> alpha,alpha-trehalose [cytoplasm] + H+ [cytoplasm]

264. trehalose vacuolar transport
   alpha,alpha-trehalose [cytoplasm] + H+ [cytoplasm] <-> alpha,alpha-trehalose [vacuole] + H+ [vacuole]

265. thymidine transport
   H+ [extracellular] + thymidine [extracellular] -> H+ [cytoplasm] + thymidine [cytoplasm]

266. thymine transport
   H+ [extracellular] + thymine [cytoplasm] <-> H+ [cytoplasm] + thymine [extracellular]

267. thiamine transport
   H+ [extracellular] + thiamine(1+) [extracellular] -> H+ [cytoplasm] + thiamine(1+) [cytoplasm]
   Genes: YALI0D19756g

268. tetracosanoyl-CoA transport
   tetracosanoyl-CoA [cytoplasm] <-> tetracosanoyl-CoA [endoplasmic reticulum]

269. thiamine diphosphate transport
   thiamine(1+) diphosphate(1-) [cytoplasm] -> thiamine(1+) diphosphate(1-) [mitochondrion]
   Genes: YALI0F20262g

270. H+ exchange
   H+ [boundary] <-> H+ [extracellular]

271. PRPP transport
   PRPP [cytoplasm] <-> PRPP [mitochondrion]

272. phospholipid translocation
   phospholipid [extracellular] <-> phospholipid [cytoplasm]
   Genes: YALI0F02475g

273. protoporphyrinogen IX transport
   protoporphyrinogen [cytoplasm] <-> protoporphyrinogen [mitochondrion]

274. potassium transport
   H+ [extracellular] + potassium [extracellular] <-> H+ [cytoplasm] + potassium [cytoplasm]
   Genes: YALI0B17864g

275. phosphatidylethanolamine transport
   phosphatidylethanolamine [cytoplasm] <-> phosphatidylethanolamine [mitochondrion]

276. phosphatidylcholine transport
   phosphatidylcholine [mitochondrion] <-> phosphatidylcholine [cytoplasm]

277. DNF3 flippase
   phosphatidylcholine [Golgi] <-> phosphatidylcholine [cytoplasm]
   Genes: YALI0E04169g

278. phosphatidylethanolamine vacuolar transport
   phosphatidylethanolamine [cytoplasm] <-> phosphatidylethanolamine [vacuole]

279. deoxyinosine transport
   2'-deoxyinosine [extracellular] + H+ [extracellular] -> 2'-deoxyinosine [cytoplasm] + H+ [cytoplasm]

280. deoxyguanosine transport
   2'-deoxyguanosine [extracellular] + H+ [extracellular] -> 2'-deoxyguanosine [cytoplasm] + H+ [cytoplasm]

281. D-sorbitol transport
   D-glucitol [extracellular] <-> D-glucitol [cytoplasm]

282. D-mannose transport
   D-mannose [extracellular] + H+ [extracellular] -> D-mannose [cytoplasm] + H+ [cytoplasm]
   Genes: YALI0D00132g or YALI0D01111g or YALI0D18876g or YALI0B01342g or YALI0E23287g or YALI0B00396g or YALI0A01958g or YALI0A08998g or YALI0F23903g or YALI0C16522g or YALI0C06424g or YALI0D00363g or YALI0F06776g or YALI0F19184g or YALI0E20427g or YALI0A14212g or YALI0F25553g or YALI0C04730g or YALI0F18084g or YALI0B06391g or YALI0B21230g or YALI0C08943g or YALI0B17138g

283. dADP transport
   dADP [cytoplasm] <-> dADP [nucleus]

284. D-xylose transport
   D-xylose [extracellular] <-> D-xylose [cytoplasm]

285. deamino-NAD+ diffusion
   deamido-NAD(+) [cytoplasm] <-> deamido-NAD(+) [nucleus]

286. dCDP transport
   dCDP [cytoplasm] <-> dCDP [nucleus]

287. deoxycytidine transport
   deoxycytidine [extracellular] + H+ [extracellular] -> deoxycytidine [cytoplasm] + H+ [cytoplasm]

288. deoxyadenosine transport
   2'-deoxyadenosine [extracellular] + H+ [extracellular] -> 2'-deoxyadenosine [cytoplasm] + H+ [cytoplasm]

289. ammonia transport
   ammonium [cytoplasm] <-> ammonium [nucleus]

290. allantoin uniport
   allantoin [extracellular] -> allantoin [cytoplasm]
   Genes: YALI0D05621g

291. maltose transport
   H+ [extracellular] + maltose [extracellular] -> H+ [cytoplasm] + maltose [cytoplasm]
   Genes: YALI0B00396g or YALI0A14212g

292. allantoate uniport
   allantoate [extracellular] -> allantoate [cytoplasm]
   Genes: YALI0C13574g or YALI0D13970g or YALI0D05819g or YALI0F16423g or YALI0C16907g

293. ADP/ATP transporter
   ADP [peroxisome] + ATP [cytoplasm] + H+ [peroxisome] -> ADP [cytoplasm] + ATP [peroxisome] + H+ [cytoplasm]
   Genes: YALI0E03058g

294. lanosterol transport
   lanosterol [extracellular] <-> lanosterol [cytoplasm]
   Genes: YALI0E14729g or YALI0F17996g or YALI0D25828g or YALI0B02544g or YALI0C20265g or YALI0B12980g

295. sulfate uniport
   sulphate [extracellular] -> sulphate [cytoplasm]
   Genes: YALI0B17930g

296. sucrose transport
   H+ [extracellular] + sucrose [extracellular] -> H+ [cytoplasm] + sucrose [cytoplasm]

297. squalene transport
   squalene [cytoplasm] <-> squalene [endoplasmic reticulum]

298. succinate transport
   H+ [extracellular] + succinate [extracellular] <-> H+ [cytoplasm] + succinate [cytoplasm]

299. succinate-fumarate transport
   fumarate [mitochondrion] + succinate [cytoplasm] -> fumarate [cytoplasm] + succinate [mitochondrion]
   Genes: YALI0E34672g

300. succinate transport
   phosphate [mitochondrion] + succinate [cytoplasm] -> phosphate [cytoplasm] + succinate [mitochondrion]
   Genes: YALI0B03344g

301. squalene-2,3-epoxide transport
   (S)-2,3-epoxysqualene [endoplasmic reticulum] <-> (S)-2,3-epoxysqualene [cytoplasm]

302. taurine transport
   taurine [cytoplasm] <-> taurine [extracellular]

303. sulfite transport
   sulphite [cytoplasm] -> sulphite [extracellular]
   Genes: YALI0E24167g

304. 1,6-beta-glucan synthase
   UDP-D-glucose [cytoplasm] -> (1->6)-beta-D-glucan [cell envelope] + H+ [cytoplasm] + UDP [cytoplasm]
   Genes: YALI0C14190g

305. (1->6)-beta-D-glucan transport
   (1->6)-beta-D-glucan [cell envelope] <-> (1->6)-beta-D-glucan [cytoplasm]

306. 1,3-beta-glucan synthase
   UDP-D-glucose [cytoplasm] -> (1->3)-beta-D-glucan [cell envelope] + H+ [cytoplasm] + UDP [cytoplasm]
   Genes: YALI0E21021g

307. (1->3)-beta-D-glucan transport
   (1->3)-beta-D-glucan [cell envelope] <-> (1->3)-beta-D-glucan [cytoplasm]

308. palmitoylated protein insertion
   palmitoylated protein [cytoplasm] <-> palmitoylated protein [cell envelope]

309. panthetheine 4'-phosphate transport
   pantetheine 4'-phosphate [cytoplasm] <-> pantetheine 4'-phosphate [mitochondrion]

310. CTP transport
   CTP [cytoplasm] <-> CTP [mitochondrion]
   Genes: YALI0F05500g

311. CTP/CMP antiport
   CMP [mitochondrion] + CTP [cytoplasm] + 2 H+ [cytoplasm] -> CMP [cytoplasm] + CTP [mitochondrion] + 2 H+ [mitochondrion]
   Genes: YALI0F05500g

312. CO2 transport
   carbon dioxide [cytoplasm] <-> carbon dioxide [peroxisome]

313. CO2 transport
   carbon dioxide [cytoplasm] <-> carbon dioxide [mitochondrion]

314. CO2 transport
   carbon dioxide [cytoplasm] <-> carbon dioxide [vacuole]

315. CO2 transport
   carbon dioxide [nucleus] <-> carbon dioxide [cytoplasm]

316. coenzyme A transport
   coenzyme A [cytoplasm] <-> coenzyme A [endoplasmic reticulum]

317. coenzyme A transport
   coenzyme A [cytoplasm] <-> coenzyme A [nucleus]

318. CO2 transport
   carbon dioxide [extracellular] <-> carbon dioxide [cytoplasm]

319. coenzyme A transport
   coenzyme A [cytoplasm] -> coenzyme A [mitochondrion]
   Genes: YALI0F15433g

320. UTP transport
   UTP [cytoplasm] <-> UTP [mitochondrion]
   Genes: YALI0F05500g

321. xanthine transport
   9H-xanthine [extracellular] <-> 9H-xanthine [cytoplasm]

322. xanthosine transport
   H+ [extracellular] + xanthosine [extracellular] -> H+ [cytoplasm] + xanthosine [cytoplasm]

323. xylitol transport
   xylitol [extracellular] <-> xylitol [cytoplasm]

324. zymosterol transport
   zymosterol [extracellular] <-> zymosterol [cell envelope]
   Genes: YALI0E14729g or YALI0F17996g or YALI0D25828g or YALI0B02544g or YALI0C20265g or YALI0B12980g

325. zymosterol transport
   zymosterol [cell envelope] <-> zymosterol [cytoplasm]

326. zymosterol transport
   zymosterol [cytoplasm] <-> zymosterol [endoplasmic reticulum]

327. dihydrofolate transport
   dihydrofolic acid [cytoplasm] <-> dihydrofolic acid [mitochondrion]

328. dihydropteroate transport
   7,8-dihydropteroate [cytoplasm] <-> 7,8-dihydropteroate [mitochondrion]

329. dihydroxyacetone phosphate transport
   dihydroxyacetone phosphate [mitochondrion] -> dihydroxyacetone phosphate [cytoplasm]

330. diphosphate transport
   pyrophosphate [cytoplasm] <-> pyrophosphate [peroxisome]

331. deoxyuridine transport
   2'-deoxyuridine [extracellular] + H+ [extracellular] -> 2'-deoxyuridine [cytoplasm] + H+ [cytoplasm]

332. dGDP transport
   dGDP [cytoplasm] <-> dGDP [nucleus]

333. dhnpt transport
   7,8-dihydroneopterin [cytoplasm] <-> 7,8-dihydroneopterin [mitochondrion]

334. diglyceride transport
   diglyceride [cytoplasm] <-> diglyceride [nucleus]

335. palmitoylation of Ras(CaaX) proteins
   palmitoyl-CoA [cytoplasm] + Ras protein with CaaX motif at C terminal, a=aliphatic residue, X=any residue [endoplasmic reticulum] <-> coenzyme A [endoplasmic reticulum] + palmitoylated Ras protein [endoplasmic reticulum]
   Genes: YALI0E02827g and YALI0D21670g

336. palmitoylation of YEL013W
   palmitoyl-CoA [vacuole] + VAC8 [vacuolar membrane] <-> palmitoylated YEL013W [vacuolar membrane]
   Genes: YALI0E23177g and YALI0E13992g

337. CO2 transport
   carbon dioxide [cytoplasm] <-> carbon dioxide [Golgi]

338. CO2 transport
   carbon dioxide [cytoplasm] <-> carbon dioxide [endoplasmic reticulum]

339. citrate transport
   citrate(3-) [extracellular] + H+ [extracellular] <-> citrate(3-) [cytoplasm] + H+ [cytoplasm]

340. citrate transport
   citrate(3-) [cytoplasm] + phosphoenolpyruvate [mitochondrion] <-> citrate(3-) [mitochondrion] + phosphoenolpyruvate [cytoplasm]
   Genes: YALI0F26323g

341. citrate transport
   (S)-malate [mitochondrion] + citrate(3-) [cytoplasm] <-> (S)-malate [cytoplasm] + citrate(3-) [mitochondrion]
   Genes: YALI0F26323g

342. malate transport
   (S)-malate [cytoplasm] + phosphate [mitochondrion] <-> (S)-malate [mitochondrion] + phosphate [cytoplasm]
   Genes: YALI0B03344g

343. citrate/malate antiport
   (S)-malate [cytoplasm] + citrate(3-) [peroxisome] <-> (S)-malate [peroxisome] + citrate(3-) [cytoplasm]

344. malate/oxaloacetate shuttle
   (S)-malate [peroxisome] + oxaloacetate(2-) [cytoplasm] <-> (S)-malate [cytoplasm] + oxaloacetate(2-) [peroxisome]

345. alpha-ketoglutarate/malate transporter
   (S)-malate [extracellular] + 2-oxoglutarate [cytoplasm] <-> (S)-malate [cytoplasm] + 2-oxoglutarate [extracellular]

346. L-malate transport
   (S)-malate [extracellular] + H+ [extracellular] <-> (S)-malate [cytoplasm] + H+ [cytoplasm]

347. 2-oxoglutarate transport
   2-oxoglutarate [extracellular] + H+ [extracellular] <-> 2-oxoglutarate [cytoplasm] + H+ [cytoplasm]

348. 2-oxoadipate and 2-oxoglutarate transport
   2-oxoadipic acid [cytoplasm] + 2-oxoglutarate [mitochondrion] <-> 2-oxoadipic acid [mitochondrion] + 2-oxoglutarate [cytoplasm]
   Genes: YALI0D02629g

349. 2-oxoadipate transport
   2-oxoadipic acid [mitochondrion] -> 2-oxoadipic acid [cytoplasm]

350. 2-oxoglutarate transport
   2-oxoglutarate [cytoplasm] + H+ [cytoplasm] <-> 2-oxoglutarate [nucleus] + H+ [nucleus]

351. AKG transporter, peroxisome
   2-oxoglutarate [cytoplasm] <-> 2-oxoglutarate [peroxisome]

352. AKG transporter, mitochonrial
   2-oxoglutarate [cytoplasm] + citrate(3-) [mitochondrion] <-> 2-oxoglutarate [mitochondrion] + citrate(3-) [cytoplasm]
   Genes: YALI0B10736g

353. citrate/isocitrate antiport
   citrate(3-) [cytoplasm] + isocitrate(3-) [peroxisome] <-> citrate(3-) [peroxisome] + isocitrate(3-) [cytoplasm]

354. citrate transport
   citrate(3-) [cytoplasm] + isocitrate(3-) [mitochondrion] <-> citrate(3-) [mitochondrion] + isocitrate(3-) [cytoplasm]
   Genes: YALI0F26323g

355. choline transport
   choline [extracellular] + H+ [extracellular] -> choline [cytoplasm] + H+ [cytoplasm]
   Genes: YALI0A18183g

356. CMP transport
   CMP [cytoplasm] <-> CMP [mitochondrion]
   Genes: YALI0F05500g

357. phenylalanine transport
   H+ [mitochondrion] + L-phenylalanine [mitochondrion] <-> H+ [cytoplasm] + L-phenylalanine [cytoplasm]

358. L-phenylalanine transport
   H+ [extracellular] + L-phenylalanine [extracellular] <-> H+ [cytoplasm] + L-phenylalanine [cytoplasm]
   Genes: YALI0B16522g or YALI0C00451g or YALI0E10219g or YALI0C07678g or YALI0B09537g or YALI0D09295g or YALI0F01254g or YALI0C17237g or YALI0F19866g or YALI0E20713g or YALI0C09889g or YALI0B19338g or YALI0B20064g or YALI0B19492g or YALI0B19800g or YALI0D15422g